One subsystem of Lreu_mlc3 (Lactobacillus_reuteri_MM41A_GEM), a genome-scale metabolic model of Limosilactobacillus reuteri: 3 reactions and 1 gene.
The model file names no subsystems; reactions are grouped by the subsystem or pathway that their identifiers have in BiGG, VMH, KEGG or MetaCyc, so a group may be only a fragment of its pathway.

- (R,R)-2,3-Butanediol + Nicotinamide adenine dinucleotide ⇌ R Acetoin + H+ + Nicotinamide adenine dinucleotide - reduced in the cytosol. (R,R)-butanediol dehydrogenase (EC 1.1.1.4), encoded by ECM_RS0100560.
- R Acetoin + Nicotinamide adenine dinucleotide ⇌ Diacetyl + H+ + Nicotinamide adenine dinucleotide - reduced in the cytosol. Acetoin dehydrogenase (EC 1.1.1.303), encoded by ECM_RS0100560.
- CO2 + H2O ⇌ H+ + Bicarbonate in the cytosol. HCO3 equilibration reaction (EC 4.2.1.1), no gene assigned.

Subsystem: Butanoate metabolism